EMBL GEMs Bacillus subtilis subsp subtilis str 168: Coenzymes and prosthetic groups
Organism: Bacillus subtilis subsp subtilis str 168
5 reactions and 6 genes.
The model file names no subsystems; reactions are grouped by the subsystem or pathway that their identifiers have in BiGG, VMH, KEGG or MetaCyc, so a group may be only a fragment of its pathway.

1. 4 amino 5 hydroxymethyl 2 methylpyrimidine synthetase (AHMMPS_1)
   5-amino-1-(5-phospho-D-ribosyl)imidazole + H2O -> 4-Amino-5-hydroxymethyl-2-methylpyrimidine + Glycolaldehyde + 0.5 O2 + Phosphate  (cytosol)
   Genes: NP_388759.2

2. Biotin synthase (BTS_1), EC 2.8.1.6
   Dethiobiotin + 2 Sulfur -> Biotin + H+ + Hydrogen sulfide  (cytosol)
   Genes: NP_390898.1

3. Uroporphyrinogen methyltransferase (UPP3MT_2), EC 2.1.1.107
   2 S-Adenosyl-L-methionine + Uroporphyrinogen III -> 2 S-Adenosyl-L-homocysteine + 2 H+ + Dihydrosirohydrochlorin  (cytosol)
   Genes: NP_388210.1 or NP_389444.1

4. Sirohydrochlorin dehydrogenase  NAD (SHCHD2_1), EC 1.3.1.76
   NAD+ + Dihydrosirohydrochlorin -> H+ + NADH + Sirohydrochlorin  (cytosol)
   Genes: NP_389446.1

5. Sirohydrochlorin ferrochetalase (SHCHF_2), EC 4.99.1.4
   Fe2+ + Sirohydrochlorin -> 2 H+ + Siroheme  (cytosol)
   Genes: NP_389445.1

Genes: NP_388759.2, NP_390898.1, NP_389446.1, NP_389445.1, NP_388210.1, NP_389444.1